Path2Models BMID000000142824: Fatty acid elongation
Organism: Neisseria meningitidis serogroup B (strain M01-240149)
1 reaction and 3 genes.
The model assigns no subsystems; reactions are grouped by the KEGG pathway of their KEGG reaction, so a group may be only a fragment of its pathway. Arrows are two-way because the pipeline did not curate directions.

1. Palmitoyl-CoA hydrolase (MNXR1988_i), EC 3.1.2.2, 3.1.2.22
   H2O + palmitoyl-CoA <-> H(+) + palmitate + CoA  (intracellular)
   Genes: NMBM01240149_1162 or NMBM01240149_0626 or NMBM01240149_0875